1650663.0 (lanl/friendlyNets): Ubiquinone and other terpenoid-quinone biosynthesis
Organism: Allofournierella massiliensis
11 reactions and 5 genes.
The model file names no subsystems; reactions are grouped by the subsystem or pathway that their identifiers have in BiGG, VMH, KEGG or MetaCyc, so a group may be only a fragment of its pathway.

1. L-Tyrosine:2-oxoglutarate aminotransferase (rxn00527_c0), EC 2.6.1.1, 2.6.1.5, 2.6.1.57
   2-Oxoglutarate + L-Tyrosine <-> L-Glutamate + p-hydroxyphenylpyruvate  (cytosol)
   Genes: WP_058963197.1 or WP_058963388.1 or WP_058965224.1 or WP_058962776.1 or hisC

2. chorismate pyruvate-lyase (4-hydroxybenzoate-forming) (rxn00966_c0), EC 4.1.3.40
   Chorismate -> 4-Hydroxybenzoate + Pyruvate  (cytosol)

3. all-trans-octaprenyl-diphosphate:4-hydroxybenzoate 3-octaprenyltransferase (rxn03893_c0), EC 2.5.1.-, 2.5.1.39
   4-Hydroxybenzoate + Farnesylfarnesylgeraniol -> 3-Octaprenyl-4-hydroxybenzoate + PPi + H+  (cytosol)

4. Chorismate hydroxymutase (rxn01258_c0), EC 5.4.4.2, 5.4.99.6
   Chorismate -> Isochorismate  (cytosol)

5. 2-succinyl-5-enolpyruvyl-6-hydroxy-3-cyclohexene-1-carboxylate synthase (rxn11702_c0), EC 2.2.1.9
   2-Oxoglutarate + H+ + Isochorismate -> CO2 + 2-Succinyl-5-enolpyruvyl-6-hydroxy-3-cyclohexene-1-carboxylate  (cytosol)

6. 2-succinyl-6-hydroxy-2,4-cyclohexadiene-1-carboxylate synthase (rxn11703_c0), EC 4.2.99.20
   2-Succinyl-5-enolpyruvyl-6-hydroxy-3-cyclohexene-1-carboxylate -> SHCHC + Pyruvate  (cytosol)

7. (1R,6R)-6-hydroxy-2-succinylcyclohexa-2,4-diene-1-carboxylate hydrolyase (2-succinylbenzoate-forming) (rxn02832_c0), EC 4.2.1.113
   SHCHC -> H2O + Succinylbenzoate  (cytosol)

8. O-Succinylbenzoate:CoA ligase (AMP-forming) (rxn02831_c0), EC 6.2.1.26
   Succinylbenzoate + ATP + CoA -> PPi + AMP + H+ + Succinylbenzoyl-CoA  (cytosol)

9. rxn03396 (rxn03396_c0), EC 1.14.13.-
   2-Octaprenyl-6-methoxyphenol + NADPH + O2 -> H2O + NADP + H+ + 2-Octaprenyl-6-methoxy-1,4-benzoquinone  (cytosol)

10. rxn03397_c0, EC 2.1.1.201
   2-Octaprenyl-6-methoxy-1,4-benzoquinone + S-Adenosyl-L-methionine -> 2-Octaprenyl-3-methyl-6-methoxy-1,4-benzoquinone + S-Adenosyl-homocysteine + H+  (cytosol)

11. 2-Octaprenyl-3-methyl-6-methoxy-1,4-benzoquinone ,NADPH2:oxygen oxidoreductase (rxn04139_c0), EC 1.14.13.-
   O2 + NADPH + H+ + 2-Octaprenyl-3-methyl-6-methoxy-1,4-benzoquinone -> 2-Octaprenyl-3-methyl-5-hydroxy-6-methoxy-1,4-benzoquinone + H2O + NADP  (cytosol)

Genes: WP_058963197.1, WP_058963388.1, WP_058965224.1, WP_058962776.1, hisC